A KEGG organism pathway
Organism: Burkholderia thailandensis 2002721723 (Prokaryotes > Bacteria > Betaproteobacteria > Burkholderia)
Genes are placed on KEGG's reference pathway by orthology. The organism may not use every step.

Reaction sequence 1
(1) Benzoate => (1R,6S)-1,6-Dihydroxycyclohexa-2,4-diene-1-carboxylate. Benzoate + NADH + H+ + Oxygen <=> (1R,6S)-1,6-Dihydroxycyclohexa-2,4-diene-1-carboxylate + NAD+ (R05621, EC 1.14.12.10). Catalysed by benzoate/toluate 1,2-dioxygenase subunit alpha: benA (BTQ_3766); benzoate/toluate 1,2-dioxygenase subunit beta: benB (BTQ_3765); benzoate/toluate 1,2-dioxygenase reductase component: benC (BTQ_3764).
(2) (1R,6S)-1,6-Dihydroxycyclohexa-2,4-diene-1-carboxylate => Catechol. (1R,6S)-1,6-Dihydroxycyclohexa-2,4-diene-1-carboxylate + NAD+ <=> Catechol + NADH + CO2 + H+ (R00813, EC 1.3.1.25). Catalysed by dihydroxycyclohexadiene carboxylate dehydrogenase: BTQ_3763.
(3) New starting compound: Toluate => cis-1,2-Dihydroxy-4-methylcyclohexa-3,5-diene-1-carboxylate. Toluate + Oxygen + NADH + H+ <=> cis-1,2-Dihydroxy-4-methylcyclohexa-3,5-diene-1-carboxylate + NAD+ (R05290, EC 1.14.12.-). Catalysed by benzoate/toluate 1,2-dioxygenase subunit alpha: benA; benzoate/toluate 1,2-dioxygenase subunit beta: benB; benzoate/toluate 1,2-dioxygenase reductase component: benC.
(4) cis-1,2-Dihydroxy-4-methylcyclohexa-3,5-diene-1-carboxylate => 4-Methylcatechol. cis-1,2-Dihydroxy-4-methylcyclohexa-3,5-diene-1-carboxylate + NAD+ <=> 4-Methylcatechol + CO2 + NADH + H+ (R05292, EC 1.3.1.67). Catalysed by dihydroxycyclohexadiene carboxylate dehydrogenase: BTQ_3763.
(5) New starting compound: o-Toluate => 1,2-Dihydroxy-6-methylcyclohexa-3,5-dienecarboxylate. o-Toluate + Oxygen + NADH + H+ <=> 1,2-Dihydroxy-6-methylcyclohexa-3,5-dienecarboxylate + NAD+ (R05428, EC 1.14.12.-). Catalysed by benzoate/toluate 1,2-dioxygenase subunit alpha: benA; benzoate/toluate 1,2-dioxygenase subunit beta: benB; benzoate/toluate 1,2-dioxygenase reductase component: benC.
(6) 1,2-Dihydroxy-6-methylcyclohexa-3,5-dienecarboxylate => 2,3-Dihydroxytoluene. 1,2-Dihydroxy-6-methylcyclohexa-3,5-dienecarboxylate + NAD+ <=> 2,3-Dihydroxytoluene + NADH + CO2 + H+ (R05314, EC 1.3.1.68). Catalysed by dihydroxycyclohexadiene carboxylate dehydrogenase: BTQ_3763.
(7) New starting compound: m-Methylbenzoate => 1,6-Dihydroxy-5-methylcyclohexa-2,4-dienecarboxylate. m-Methylbenzoate + NADH + Oxygen + H+ <=> 1,6-Dihydroxy-5-methylcyclohexa-2,4-dienecarboxylate + NAD+ (R05665, EC 1.14.12.-). Catalysed by benzoate/toluate 1,2-dioxygenase subunit alpha: benA; benzoate/toluate 1,2-dioxygenase subunit beta: benB; benzoate/toluate 1,2-dioxygenase reductase component: benC.
(8) 1,6-Dihydroxy-5-methylcyclohexa-2,4-dienecarboxylate => 2,3-Dihydroxytoluene. 1,6-Dihydroxy-5-methylcyclohexa-2,4-dienecarboxylate + NAD+ <=> 2,3-Dihydroxytoluene + CO2 + NADH + H+ (R05309, EC 1.3.1.-). Catalysed by dihydroxycyclohexadiene carboxylate dehydrogenase: BTQ_3763.

Reaction sequence 2
(1) Catechol => cis,cis-Muconate. Catechol + Oxygen <=> cis,cis-Muconate (R00817, EC 1.13.11.1). Catalysed by catechol 1,2-dioxygenase: catA (BTQ_3776).
(2) cis,cis-Muconate <=> (S)-5-Oxo-2,5-dihydrofuran-2-acetate (R06989, EC 5.5.1.1). Catalysed by muconate cycloisomerase: catB (BTQ_3777).
(3) (S)-5-Oxo-2,5-dihydrofuran-2-acetate <=> 2-Oxo-2,3-dihydrofuran-5-acetate (R06990, EC 5.3.3.4). Catalysed by muconolactone D-isomerase: catC (BTQ_3775).
(4) 2-Oxo-2,3-dihydrofuran-5-acetate => 3-Oxoadipate. 2-Oxo-2,3-dihydrofuran-5-acetate + H2O <=> 3-Oxoadipate (R02991, EC 3.1.1.24). Catalysed by 3-oxoadipate enol-lactonase: pcaD (BTQ_3338).

Reaction sequence 3 (genes listed for only part of it)
(1) 3,4-Dihydroxyphenylacetate => 2-Hydroxy-5-carboxymethylmuconate semialdehyde. 3,4-Dihydroxyphenylacetate + Oxygen <=> 2-Hydroxy-5-carboxymethylmuconate semialdehyde (R03303, EC 1.13.11.15). Catalysed by 3,4-dihydroxyphenylacetate 2,3-dioxygenase: hpaD (BTQ_5020).
(2) 2-Hydroxy-5-carboxymethylmuconate semialdehyde => 5-Carboxymethyl-2-hydroxymuconate. 2-Hydroxy-5-carboxymethylmuconate semialdehyde + NAD+ + H2O <=> 5-Carboxymethyl-2-hydroxymuconate + NADH + H+ (R04418, EC 1.2.1.60). Catalysed by 5-carboxymethyl-2-hydroxymuconic-semialdehyde dehydrogenase: hpaE (BTQ_5021).
(3) 5-Carboxymethyl-2-hydroxymuconate <=> 5-Carboxy-2-oxohept-3-enedioate (R04379, EC 5.3.3.10). Catalysed by 5-carboxymethyl-2-hydroxymuconate isomerase: hpcD (BTQ_5019).
(4) 5-Carboxy-2-oxohept-3-enedioate => 2-Hydroxyhepta-2,4-dienedioate. Reaction R04380. No gene is listed for this step.
(5) 2-Hydroxyhepta-2,4-dienedioate => 2-Oxohept-3-enedioate. Reaction R04134. No gene is listed for this step.

Further reactions
- 2-Hydroxymuconate <=> gamma-Oxalocrotonate (R03966, EC 5.3.2.6). Catalysed by 4-oxalocrotonate tautomerase: dmpI (BTQ_3619), BTQ_3882, dmpI (BTQ_5395).
- 4-Hydroxy-2-oxopentanoate => Pyruvate + Acetaldehyde. Acetaldehyde + Pyruvate <=> 4-Hydroxy-2-oxopentanoate (R00750, EC 4.1.3.39). Catalysed by 4-hydroxy 2-oxovalerate aldolase: dmpG (BTQ_3864).
- Acetaldehyde => Acetyl-CoA. Acetaldehyde + CoA + NAD+ <=> Acetyl-CoA + NADH + H+ (R00228, EC 1.2.1.10). Catalysed by acetaldehyde dehydrogenase: BTQ_3863.
- 2-Hydroxy-5-methyl-cis,cis-muconate <=> 2-Oxo-5-methyl-cis-muconate (R05389, EC 5.3.2.6). Catalysed by 4-oxalocrotonate tautomerase: dmpI, BTQ_3882.
- trans-Cinnamate => cis-3-(3-Carboxyethenyl)-3,5-cyclohexadiene-1,2-diol. trans-Cinnamate + Oxygen + NADH + H+ <=> cis-3-(3-Carboxyethenyl)-3,5-cyclohexadiene-1,2-diol + NAD+ (R06783, EC 1.14.12.19). Catalysed by 3-phenylpropionate/trans-cinnamate dioxygenase ferredoxin reductase component: BTQ_4778; 3-phenylpropionate/trans-cinnamate dioxygenase ferredoxin component: BTQ_4790.
- trans-3-Hydroxycinnamate => trans-2,3-Dihydroxycinnamate. trans-3-Hydroxycinnamate + Oxygen + NADH + H+ <=> trans-2,3-Dihydroxycinnamate + H2O + NAD+ (R06787, EC 1.14.13.127). Catalysed by 3-(3-hydroxy-phenyl)propionate hydroxylase: BTQ_2538.
- p-Tolualdehyde => Toluate. p-Tolualdehyde + NADP+ + H2O <=> Toluate + NADPH + H+ (R05289, EC 1.2.1.28). Catalysed by benzaldehyde dehydrogenase (NAD): BTQ_724.
- 2-Methylbenzaldehyde => o-Toluate. 2-Methylbenzaldehyde + NADP+ + H2O <=> o-Toluate + NADPH + H+ (R05663, EC 1.2.1.28). Catalysed by benzaldehyde dehydrogenase (NAD): BTQ_724.
- 3-Methylbenzaldehyde => m-Methylbenzoate. 3-Methylbenzaldehyde + NADP+ + H2O <=> m-Methylbenzoate + NADPH + H+ (R05664, EC 1.2.1.28). Catalysed by benzaldehyde dehydrogenase (NAD): BTQ_724.
- Benzaldehyde => Benzoate. Benzaldehyde + NAD+ + H2O <=> Benzoate + NADH + H+ (R01419, EC 1.2.1.28). Catalysed by benzaldehyde dehydrogenase (NAD): BTQ_724.
- 4-Methylcatechol => 3-Methyl-cis,cis-hexadienedioate. 4-Methylcatechol + Oxygen <=> 3-Methyl-cis,cis-hexadienedioate (R05299, EC 1.13.11.1). Catalysed by catechol 1,2-dioxygenase: catA.
- 3-Methyl-cis,cis-hexadienedioate <=> 3-Methylmuconolactone (R09229, EC 5.5.1.1). Catalysed by muconate cycloisomerase: catB.
- Toluate => cis-1,2-Dihydroxy-4-methylcyclohexa-3,5-diene-1-carboxylate. Toluate + Oxygen + NADPH + H+ <=> cis-1,2-Dihydroxy-4-methylcyclohexa-3,5-diene-1-carboxylate + NADP+ (R05291, EC 1.14.12.-). Catalysed by benzoate/toluate 1,2-dioxygenase subunit alpha: benA; benzoate/toluate 1,2-dioxygenase subunit beta: benB; benzoate/toluate 1,2-dioxygenase reductase component: benC.
- cis-1,2-Dihydroxy-4-methylcyclohexa-3,5-diene-1-carboxylate => 4-Methylcatechol. cis-1,2-Dihydroxy-4-methylcyclohexa-3,5-diene-1-carboxylate + NADP+ <=> 4-Methylcatechol + CO2 + NADPH + H+ (R05293, EC 1.3.1.67). Catalysed by dihydroxycyclohexadiene carboxylate dehydrogenase: BTQ_3763.
- 3,4-Dihydroxybenzoate => 3-Carboxy-cis,cis-muconate. 3,4-Dihydroxybenzoate + Oxygen <=> 3-Carboxy-cis,cis-muconate (R01631, EC 1.13.11.3). Catalysed by protocatechuate 3,4-dioxygenase, alpha subunit: pcaG (BTQ_4406); protocatechuate 3,4-dioxygenase, beta subunit: pcaH (BTQ_4407).
- 3-Carboxy-cis,cis-muconate => 2-Carboxy-2,5-dihydro-5-oxofuran-2-acetate. 2-Carboxy-2,5-dihydro-5-oxofuran-2-acetate <=> 3-Carboxy-cis,cis-muconate (R03307, EC 5.5.1.2). Catalysed by 3-carboxy-cis,cis-muconate cycloisomerase: pcaB (BTQ_3337).
- 2-Carboxy-2,5-dihydro-5-oxofuran-2-acetate => 2-Oxo-2,3-dihydrofuran-5-acetate. 2-Carboxy-2,5-dihydro-5-oxofuran-2-acetate <=> 2-Oxo-2,3-dihydrofuran-5-acetate + CO2 (R03470, EC 4.1.1.44). Catalysed by 4-carboxymuconolactone decarboxylase: BTQ_1709, BTQ_3266, pcaC (BTQ_3339), BTQ_4745.
- 4-Hydroxybenzoate => 3,4-Dihydroxybenzoate. 4-Hydroxybenzoate + Oxygen + NADPH + H+ <=> 3,4-Dihydroxybenzoate + NADP+ + H2O (R01298, EC 1.14.13.2). Catalysed by p-hydroxybenzoate 3-monooxygenase: pobA (BTQ_3334).
- Benzoate => (1R,6S)-1,6-Dihydroxycyclohexa-2,4-diene-1-carboxylate. Benzoate + NADPH + H+ + Oxygen <=> (1R,6S)-1,6-Dihydroxycyclohexa-2,4-diene-1-carboxylate + NADP+ (R05622, EC 1.14.12.10). Catalysed by benzoate/toluate 1,2-dioxygenase subunit alpha: benA; benzoate/toluate 1,2-dioxygenase subunit beta: benB; benzoate/toluate 1,2-dioxygenase reductase component: benC.
- 3-Hydroxybenzaldehyde => 3-Hydroxybenzoate. 3-Hydroxybenzaldehyde + NAD+ + H2O <=> 3-Hydroxybenzoate + NADH + H+ (R07667, EC 1.2.1.28). Catalysed by benzaldehyde dehydrogenase (NAD): BTQ_724.
- Phenol => 4-Hydroxybenzoate. 4-Hydroxybenzoate <=> Phenol + CO2 (R01238, EC 4.1.1.61). Catalysed by flavin prenyltransferase: BTQ_2870.
- epsilon-Caprolactone => 6-Hydroxyhexanoic acid. epsilon-Caprolactone + H2O <=> 6-Hydroxyhexanoic acid (R03751, EC 3.1.1.83). Catalysed by epsilon-lactone hydrolase: BTQ_562.
- 4-Hydroxyphenylacetate => 3,4-Dihydroxyphenylacetate. 4-Hydroxyphenylacetate + Oxygen + NADH + H+ <=> 3,4-Dihydroxyphenylacetate + NAD+ + H2O (R02698, EC 1.14.14.9). Catalysed by flavin reductase (NADH): hpaC (BTQ_3610).
- (4R,7R)-4-Isopropenyl-7-methyl-2-oxo-oxepanone => (3R)-6-Hydroxy-3-isopropenyl-heptanoate. (4R,7R)-4-Isopropenyl-7-methyl-2-oxo-oxepanone + H2O <=> (3R)-6-Hydroxy-3-isopropenyl-heptanoate (R06390, EC 3.1.1.83). Catalysed by epsilon-lactone hydrolase: BTQ_562.
- 3-(3-Hydroxyphenyl)propanoic acid => 3-(2,3-Dihydroxyphenyl)propanoate. 3-(3-Hydroxyphenyl)propanoic acid + Oxygen + NADH + H+ <=> 3-(2,3-Dihydroxyphenyl)propanoate + H2O + NAD+ (R06786, EC 1.14.13.127). Catalysed by 3-(3-hydroxy-phenyl)propionate hydroxylase: BTQ_2538.
- Phenylpropanoate => cis-3-(Carboxy-ethyl)-3,5-cyclo-hexadiene-1,2-diol. Phenylpropanoate + Oxygen + NADH + H+ <=> cis-3-(Carboxy-ethyl)-3,5-cyclo-hexadiene-1,2-diol + NAD+ (R06782, EC 1.14.12.19). Catalysed by 3-phenylpropionate/trans-cinnamate dioxygenase ferredoxin reductase component: BTQ_4778; 3-phenylpropionate/trans-cinnamate dioxygenase ferredoxin component: BTQ_4790.
- 1-Hydroxymethylnaphthalene => 1-Naphthaldehyde. 1-Hydroxymethylnaphthalene + NAD+ <=> 1-Naphthaldehyde + NADH + H+ (R06917, EC 1.1.1.1). Catalysed by S-(hydroxymethyl)glutathione dehydrogenase / alcohol dehydrogenase: BTQ_704; alcohol dehydrogenase, propanol-preferring: BTQ_3721, BTQ_3752; alcohol dehydrogenase: BTQ_1582.
- (2-Naphthyl)methanol => 2-Naphthaldehyde. (2-Naphthyl)methanol + NAD+ <=> 2-Naphthaldehyde + NADH + H+ (R06927, EC 1.1.1.1). Catalysed by S-(hydroxymethyl)glutathione dehydrogenase / alcohol dehydrogenase: BTQ_704; alcohol dehydrogenase, propanol-preferring: BTQ_3721, BTQ_3752; alcohol dehydrogenase: BTQ_1582.
- 2-Fluorobenzoate => 6-Fluorocyclohexadiene-cis,cis-1,2-diol-1-carboxylate. 2-Fluorobenzoate + NADH + H+ + Oxygen <=> 6-Fluorocyclohexadiene-cis,cis-1,2-diol-1-carboxylate + NAD+ (R08101, EC 1.14.12.10). Catalysed by benzoate/toluate 1,2-dioxygenase subunit alpha: benA; benzoate/toluate 1,2-dioxygenase subunit beta: benB; benzoate/toluate 1,2-dioxygenase reductase component: benC.
- 3-Fluorobenzoate => 5-Fluorocyclohexadiene-cis,cis-1,2-diol-1-carboxylate. 3-Fluorobenzoate + NADH + H+ + Oxygen <=> 5-Fluorocyclohexadiene-cis,cis-1,2-diol-1-carboxylate + NAD+ (R08109, EC 1.14.12.10). Catalysed by benzoate/toluate 1,2-dioxygenase subunit alpha: benA; benzoate/toluate 1,2-dioxygenase subunit beta: benB; benzoate/toluate 1,2-dioxygenase reductase component: benC.
- 5-Fluorocyclohexadiene-cis,cis-1,2-diol-1-carboxylate => 4-Fluorocatechol. 5-Fluorocyclohexadiene-cis,cis-1,2-diol-1-carboxylate + NAD+ <=> 4-Fluorocatechol + NADH + CO2 + H+ (R08112, EC 1.3.1.25). Catalysed by dihydroxycyclohexadiene carboxylate dehydrogenase: BTQ_3763.
- 4-Fluorobenzoate => 4-Fluorocyclohexadiene-cis,cis-1,2-diol-1-carboxylate. 4-Fluorobenzoate + NADH + H+ + Oxygen <=> 4-Fluorocyclohexadiene-cis,cis-1,2-diol-1-carboxylate + NAD+ (R08110, EC 1.14.12.10). Catalysed by benzoate/toluate 1,2-dioxygenase subunit alpha: benA; benzoate/toluate 1,2-dioxygenase subunit beta: benB; benzoate/toluate 1,2-dioxygenase reductase component: benC.
- 4-Fluorocyclohexadiene-cis,cis-1,2-diol-1-carboxylate => 4-Fluorocatechol. 4-Fluorocyclohexadiene-cis,cis-1,2-diol-1-carboxylate + NAD+ <=> 4-Fluorocatechol + NADH + CO2 + H+ (R08113, EC 1.3.1.25). Catalysed by dihydroxycyclohexadiene carboxylate dehydrogenase: BTQ_3763.

This pathway is Degradation of aromatic compounds - Burkholderia thailandensis 2002721723.
KEGG pathway btq01220
Class: Pathway map

Microorganisms are known to be capable of degrading diverse chemical substances including man-made chemicals in the environment that are mostly aromatic compounds. This diagram illustrates combination patterns of reaction modules for biodegradation of aromatic compounds, consisting of three main types of ring dihydroxylation modules, followed by meta- or ortho-cleavage modules, together with an optional preprocessing module for converting methyl group to carboxyl group on the aromatic ring.

Modules complete in this genome
- Benzoate degradation, benzoate => catechol / methylbenzoate => methylcatechol (M00551)
- Catechol ortho-cleavage, catechol => 3-oxoadipate (M00568)
